One subsystem of Model Exported from COBRA Toolbox (hongzhonglu/yeast_GEM_multi_omics_analysis), a genome-scale metabolic model of Saccharomyces cerevisiae S288C: 9 reactions and 8 genes.

1. N-acteylglutamate synthase
   acetyl-CoA + L-glutamate <-> CoA + H+ + N-acetyl-L-glutamate  (cytoplasm)
   Genes: ARG2 or ARG7

2. acetylglutamate kinase
   ATP + N-acetyl-L-glutamate -> ADP + N-acetyl-L-gamma-glutamyl phosphate  (cytoplasm)
   Genes: ARG56

3. N-acetyl-g-glutamyl-phosphate reductase
   H+ + N-acetyl-L-gamma-glutamyl phosphate + NADPH -> 2-acetamido-5-oxopentanoate + NADP(+) + phosphate  (cytoplasm)
   Genes: ARG56

4. acteylornithine transaminase
   2-acetamido-5-oxopentanoate + L-glutamate -> 2-oxoglutarate + N(2)-acetyl-L-ornithine  (cytoplasm)
   Genes: ARG8

5. ornithine transacetylase
   L-glutamate + N(2)-acetyl-L-ornithine -> N-acetyl-L-glutamate + ornithine  (cytoplasm)
   Genes: ARG7

6. arginase
   H2O + L-arginine -> ornithine + urea  (cytoplasm)
   Genes: CAR1

7. ornithine carbamoyltransferase
   carbamoyl phosphate + ornithine -> H+ + L-citrulline + phosphate  (cytoplasm)
   Genes: ARG3

8. argininosuccinate synthase
   ATP + L-aspartate + L-citrulline <-> (N(omega)-L-arginino)succinic acid + AMP + diphosphate + H+  (cytoplasm)
   Genes: ARG1
   Note: MetaNetX ID curated (PR #220)

9. argininosuccinate lyase
   (N(omega)-L-arginino)succinic acid <-> fumarate + L-arginine  (cytoplasm)
   Genes: ARG4
   Note: MetaNetX ID curated (PR #220)

Genes: ARG56, ARG8, CAR1, ARG4, ARG1, ARG2, ARG7, ARG3

Subsystem: Arginine biosynthesis